Tetracycline biosynthesis in Helicobacter pylori (strain B8)
Subsystem of Path2Models BMID000000141404, a genome-scale metabolic model of Helicobacter pylori (strain B8). It holds 1 reaction and 4 genes.
The model assigns no subsystems; reactions are grouped by the KEGG pathway of their KEGG reaction, so a group may be only a fragment of its pathway. Arrows are two-way because the pipeline did not curate directions.

- H(+) + malonyl-CoA(5-) + ADP + phosphate ⇌ acetyl-CoA(4-) + ATP + bicarbonate in the intracellular. Acetyl-CoA:carbon-dioxide ligase (ADP-forming) (EC 6.4.1.2), encoded by HPB8_418 or HPB8_419 or HPB8_596 or HPB8_753. KEGG R00742.

Genes: HPB8_418, HPB8_419, HPB8_596, HPB8_753